SRR9275458.asm1 (Gibbons-Lab/2021_microbiome_course_data): Inositol phosphate metabolism
Organism: an organism or community that the file does not name
3 reactions and 2 genes.
The model file names no subsystems; reactions are grouped by the subsystem or pathway that their identifiers have in BiGG, VMH, KEGG or MetaCyc, so a group may be only a fragment of its pathway.

1. Myo Inositol 1 phosphate synthase, EC 5.5.1.4
   D-Glucose 6-phosphate -> 1D-myo-Inositol 1-phosphate  (cytosol)
   Genes: k141_23_174

2. 1D-myo-inositol-3-phosphate lyase (isomerizing), EC 5.5.1.4
   D-Glucose 6-phosphate <-> 1D-myo-Inositol 3-phosphate  (cytosol)
   Genes: k141_23_174

3. 1D-myo-Inositol 3-phosphate phosphohydrolase, EC 3.1.3.25
   H2O + 1D-myo-Inositol 3-phosphate -> Myo-Inositol + Phosphate  (cytosol)
   Genes: k141_15_127

Genes: k141_23_174, k141_15_127